One subsystem of Path2Models BMID000000140433, a genome-scale metabolic model of Brachyspira pilosicoli (strain ATCC BAA-1826 / 95/1000): 11 reactions and 19 genes.
The model assigns no subsystems; reactions are grouped by the KEGG pathway of their KEGG reaction, so a group may be only a fragment of its pathway. Arrows are two-way because the pipeline did not curate directions.

1. Acetyl-CoA:acetyl-CoA C-acetyltransferase, EC 2.3.1.16, 2.3.1.9
   CoA + acetoacetyl-CoA(4-) <=> 2 acetyl-CoA(4-)  (intracellular)
   Genes: BP951000_RS03130 or BP951000_RS03475 or BP951000_RS07620

2. Acetyl-CoA:propanoate CoA-transferase, EC 2.8.3.1
   acetate + propionyl-CoA(4-) <=> acetyl-CoA(4-) + propionate  (intracellular)
   Genes: BP951000_RS03140

3. ATP:propanoate phosphotransferase, EC 2.7.2.1, 2.7.2.15
   ATP + propionate <=> propanoyl phosphate + ADP  (intracellular)
   Genes: BP951000_RS00380

4. propanoyl-CoA:phosphate propanoyltransferase, EC 2.3.1.8, 2.3.1.n10
   CoA + propanoyl phosphate <=> propionyl-CoA(4-) + phosphate  (intracellular)
   Genes: pta

5. lactoyl-CoA:propanoate CoA-transferase, EC 2.8.3.1
   (S)-lactate + propionyl-CoA(4-) <=> lactoyl-CoA(4-) + propionate  (intracellular)
   Genes: BP951000_RS03140

6. 2-oxobutanoate:ferredoxin 2-oxidoreductase (CoA-propanoylating), EC 1.2.7.1, 1.2.7.2
   2 H(+) + CO(2) + 2 reduced ferredoxin + propionyl-CoA(4-) <=> CoA + 2-oxobutanoate + 2 oxidized ferredoxin  (intracellular)
   Genes: BP951000_RS04570 or BP951000_RS04575

7. 2-Hydroxybutyrate:NAD+ oxidoreductase, EC 1.1.1.27
   H(+) + NADH(2-) + 2-oxobutanoate <=> 2-hydroxybutyrate + NAD(+)  (intracellular)
   Genes: BP951000_RS11100

8. Propane-1,2-diol:NAD+ oxidoreductase, EC 1.1.1.77
   H(+) + NADH(2-) + (S)-lactaldehyde <=> propane-1,2-diol + NAD(+)  (intracellular)
   Genes: fucO

9. Propane-1,3-diol:NAD+ 1-oxidoreductase, EC 1.1.1.1, 1.1.1.202
   H(+) + NADH(2-) + propanal <=> propan-1-ol + NAD(+)  (intracellular)
   Genes: MetaCyc_GHZ5_137_MONOMER or MetaCyc_GHZ5_483_MONOMER or MetaCyc_GHZ5_750_MONOMER or MetaCyc_GHZ5_1060_MONOMER or MetaCyc_GHZ5_1077_MONOMER or MetaCyc_GHZ5_1320_MONOMER or MetaCyc_GHZ5_2029_MONOMER

10. 1-aminocyclopropane-1-carboxylate aminohydrolase (isomerizing), EC 3.5.99.7
   NH4(+) + 2-oxobutanoate <=> 1-aminocyclopropanecarboxylic acid zwitterion + H2O  (intracellular)
   Genes: MetaCyc_GHZ5_1998_MONOMER

11. beta-alanine:2-oxoglutarate aminotransferase, EC 2.6.1.19, 2.6.1.55
   3-oxopropanoate + L-glutamate <=> beta-alanine zwitterion + 2-oxoglutarate  (intracellular)
   Genes: MetaCyc_GHZ5_1507_MONOMER

Genes: BP951000_RS03130, BP951000_RS03475, BP951000_RS07620, fucO, BP951000_RS03140, pta, BP951000_RS00380, BP951000_RS04570, BP951000_RS04575, BP951000_RS11100, MetaCyc_GHZ5_1507_MONOMER, MetaCyc_GHZ5_137_MONOMER, MetaCyc_GHZ5_483_MONOMER, MetaCyc_GHZ5_750_MONOMER, MetaCyc_GHZ5_1060_MONOMER, MetaCyc_GHZ5_1077_MONOMER, MetaCyc_GHZ5_1320_MONOMER, MetaCyc_GHZ5_2029_MONOMER, MetaCyc_GHZ5_1998_MONOMER

Subsystem: Propanoate metabolism